D-Glutamine and D-glutamate metabolism in Achromobacter
Subsystem of Bordetella_SEED_model (cristalzucsd/Achromobacter_xylosoxidans), a genome-scale metabolic model of Achromobacter. It holds 4 reactions and 4 genes.
The model file names no subsystems; reactions are grouped by the subsystem or pathway that their identifiers have in BiGG, VMH, KEGG or MetaCyc, so a group may be only a fragment of its pathway.

1. glutamate racemase, EC 5.1.1.3
   L-Glutamate ⇌ D-Glutamate  (cytosol_0)
   Genes: fig|222.273.peg.4986 or fig|222.273.peg.5862

2. D glutamate hydro lyase cyclizing 5 oxo D proline forming, EC 4.2.1.48
   D-Glutamate ⇌ H2O + 5-Oxo-D-proline  (cytosol_0)
   Genes: fig|222.273.peg.3713 or fig|222.273.peg.1559

3. UDP-N-acetylmuramoyl-L-alanine:D-glutamate ligase(ADP-forming), EC 6.3.2.9
   UDP-N-acetylmuramoyl-L-alanine + D-Glutamate + ATP → ADP + UDP-N-acetylmuramoyl-L-alanyl-D-glutamate + Phosphate + H+  (cytosol_0)
   Genes: unknown gene

4. UDP-N-acetylmuramate:L-alanine ligase (ADP-forming), EC 6.3.2.8
   L-Alanine + UDP-MurNAc + ATP → UDP-N-acetylmuramoyl-L-alanine + ADP + H+ + Phosphate  (cytosol_0)
   Genes: unknown gene